De Novo Triacylglycerol Biosynthesis TG(a-25:0/13:0/i-15:0) (SMP0103389, PW104429)

Organism: Mus musculus
Category: Metabolic

Description
A triglyceride (TG, triacylglycerol, TAG, or triacylglyceride) is an ester derived from glycerol and three fatty acids. Triglycerides are the main constituents of body fat in humans and other animals, as well as vegetable fat. They are also present in the blood to enable the bidirectional transference of adipose fat and blood glucose from the liver, and are a major component of human skin oils (Wikipedia). De novo biosynthesis of triglycerides is also known as the phosphatidic acid pathway, and it is mainly associated with the liver and adipose tissue. All membrane-localized enzymes are coloured dark green in the image. First, dihydroxyacetone phosphate (or glycerone phosphate) from glycolysis is used by the cytosolic enzyme glycerol-3-phosphate dehydrogenase [NAD(+)] to synthesize sn-glycerol 3-phosphate. Second, the mitochondrial outer membrane enzyme glycerol-3-phosphate acyltransferase esterifies an acyl-group to the sn-1 position of sn-glycerol 3-phosphate to form 1-acyl-sn-glycerol 3-phosphate (lysophosphatidic acid or LPA). The next three steps are localized to the endoplasmic reticulum membrane. The enzyme 1-acyl-sn-glycerol-3-phosphate acyltransferase converts LPA into phosphatidic acid (1,2-diacyl-sn-glycerol 3-phosphate) by esterifying an acyl-group to the sn-2 position of the glycerol backbone. Next, magnesium-dependent phosphatidate phosphatase catalyzes the conversion of phosphatidic acid into diacylglycerol. Last, the enzyme diacylglycerol O-acyltransferase synthesizes triacylglycerol from diacylglycerol and a fatty acyl-CoA.

Proteins
Diacylglycerol O-acyltransferase 1 (Dgat1, Q9Z2A7); Glycerol-3-phosphate acyltransferase 1, mitochondrial (Gpam, Q61586); Phosphatidate phosphatase LPIN1 (Lpin1, Q91ZP3); 1-acyl-sn-glycerol-3-phosphate acyltransferase beta (Agpat2, Q8K3K7); Glycerol-3-phosphate dehydrogenase [NAD(+)], cytoplasmic (Gpd1, P13707)

Metabolites
Anteisopentacosanoyl-CoA; Coenzyme A; DG(a-25:0/13:0/0:0); Dihydroxyacetone phosphate; Glycerol 3-phosphate; Hydrogen Ion; Isopentadecanoyl-CoA; LPA(a-25:0/0:0); NAD; NADH; PA(a-25:0/13:0); Phosphate; TG(a-25:0/13:0/i-15:0); Tridecanoyl-CoA; Water

Reactions and transport
1. NADH + Dihydroxyacetone phosphate + Hydrogen Ion => NAD + Glycerol 3-phosphate; catalyst: Glycerol-3-phosphate dehydrogenase [NAD(+)], cytoplasmic (Gpd1)
2. Anteisopentacosanoyl-CoA + Glycerol 3-phosphate => Coenzyme A + LPA(a-25:0/0:0); catalyst: Glycerol-3-phosphate acyltransferase 1, mitochondrial (Gpam)
3. Transport: LPA(a-25:0/0:0) [Mitochondrial Outer Membrane] => LPA(a-25:0/0:0) [Endoplasmic Reticulum Membrane]
4. LPA(a-25:0/0:0) + Tridecanoyl-CoA => Coenzyme A + PA(a-25:0/13:0); catalyst: 1-acyl-sn-glycerol-3-phosphate acyltransferase beta (Agpat2)
5. PA(a-25:0/13:0) + Water => DG(a-25:0/13:0/0:0) + Phosphate; catalyst: Phosphatidate phosphatase LPIN1 (Lpin1)
6. Isopentadecanoyl-CoA + DG(a-25:0/13:0/0:0) => Coenzyme A + TG(a-25:0/13:0/i-15:0); catalyst: Diacylglycerol O-acyltransferase 1 (Dgat1)

Linked pathways
Glycolysis via Dihydroxyacetone phosphate